EMBL GEMs Pleurocapsa sp PCC 7327: Cysteine Metabolism
Organism: Pleurocapsa sp PCC 7327
10 reactions and 17 genes.
The model file names no subsystems; reactions are grouped by the subsystem or pathway that their identifiers have in BiGG, VMH, KEGG or MetaCyc, so a group may be only a fragment of its pathway.

- Cys-Gly + H2O → L-Cysteine + Glycine in the cytosol. Alanyl aminopeptidase (cys-gly) (EC 3.4.13.18), encoded by WP_015142479.1 or WP_015143132.1 or WP_015143585.1.
- L-Cysteine → L-Alanine + Sulfur in the cytosol. Cysteine desulfurase, encoded by WP_015143132.1.
- 2-Oxoglutarate + L-Cysteine ⇌ L-Glutamate + Mercaptopyruvate in the cytosol. Cysteine transaminase (EC 2.6.1.3), encoded by WP_041392190.1.
- ATP + GTP + H2O + Sulfate → Adenosine 5'-phosphosulfate + GDP + Phosphate + Diphosphate in the cytosol. Sulfate adenyltransferase (EC 2.7.7.4), encoded by WP_015144240.1.
- Adenosine 5'-phosphosulfate + ATP → ADP + H+ + 3'-Phosphoadenylyl sulfate in the cytosol. Adenylyl-sulfate kinase (EC 2.7.1.25), encoded by WP_015141808.1 or WP_015144230.1.
- 3'-Phosphoadenylyl sulfate + Reduced thioredoxin → 2 H+ + Adenosine 3',5'-bisphosphate + Sulfite + Oxidized thioredoxin in the cytosol. Phosphoadenylyl-sulfate reductase (thioredoxin) (EC 1.8.4.8), encoded by WP_015142283.1 or WP_015142748.1 or WP_015145261.1.
- H2O + Adenosine 3',5'-bisphosphate → AMP + Phosphate in the cytosol. 3',5'-bisphosphate nucleotidase (EC 3.1.3.7), encoded by WP_015144176.1.
- Glutaredoxin (reduced) + 3'-Phosphoadenylyl sulfate → Glutaredoxin (oxidized) + 2 H+ + Adenosine 3',5'-bisphosphate + Sulfite in the cytosol. Phosphoadenylyl-sulfate reductase (glutaredoxin) (EC 1.8.4.8), encoded by WP_015143197.1.
- Acetyl-CoA + L-Serine ⇌ O-Acetyl-L-serine + Coenzyme A in the cytosol. Serine O-acetyltransferase (EC 2.3.1.30), encoded by WP_015142084.1 or WP_015144068.1 or WP_015144624.1.
- O-Acetyl-L-serine + Hydrogen sulfide → Acetate + L-Cysteine + H+ in the cytosol. Cysteine synthase (EC 2.5.1.65), encoded by WP_015143491.1 or WP_015145047.1.

Genes: WP_015141808.1, WP_015144230.1, WP_015142479.1, WP_015143132.1, WP_015143585.1, WP_015144176.1, WP_015143491.1, WP_015145047.1, WP_041392190.1, WP_015142283.1, WP_015142748.1, WP_015145261.1, WP_015143197.1, WP_015144240.1, WP_015142084.1, WP_015144068.1, WP_015144624.1